iHL622_2 (Lactobacillus_reuteri_MM41A_GEM): Oxidative Phosphorylation
Organism: Limosilactobacillus reuteri MM4-1A
8 reactions and 13 genes.
The model file names no subsystems; reactions are grouped by the subsystem or pathway that their identifiers have in BiGG, VMH, KEGG or MetaCyc, so a group may be only a fragment of its pathway.

1. L-Lactate dehydrogenase (ubiquinone) (L_LACD2), EC 1.1.2.3
   L-Lactate + Ubiquinone-8 -> Pyruvate + Ubiquinol-8  (cytosol)
   Genes: (MBLCLPDI_00406 and MBLCLPDI_00404 and MBLCLPDI_00405) or MBLCLPDI_00122
   MetaNetX MNXR101273

2. L-Lactate dehydrogenase (menaquinone) (L_LACD3), EC 1.1.2.3
   L-Lactate + Menaquinone 8 -> Menaquinol 8 + Pyruvate  (cytosol)
   Genes: (MBLCLPDI_00404 and MBLCLPDI_00406 and MBLCLPDI_00405) or MBLCLPDI_00122
   MetaNetX MNXR101275

3. NADH dehydrogenase (menaquinone-8 & 0 protons) (NADH10)
   H+ + Menaquinone 8 + Nicotinamide adenine dinucleotide - reduced -> Menaquinol 8 + Nicotinamide adenine dinucleotide  (cytosol)
   Genes: MBLCLPDI_01960 or MBLCLPDI_00559 or MBLCLPDI_01882
   Rhea 29243, 29246; MetaNetX MNXR101863

4. NADH dehydrogenase (ubiquinone-8 ) (NADH5)
   H+ + Nicotinamide adenine dinucleotide - reduced + Ubiquinone-8 -> Nicotinamide adenine dinucleotide + Ubiquinol-8  (cytosol)
   Genes: MBLCLPDI_01882 or MBLCLPDI_00559 or MBLCLPDI_01960
   Rhea 29109, 29110; MetaNetX MNXR101872

5. NADH dehydrogenase (demethylmenaquinone-8 & 0 protons) (NADH9)
   2-Demethylmenaquinone 8 + H+ + Nicotinamide adenine dinucleotide - reduced -> 2-Demethylmenaquinol 8 + Nicotinamide adenine dinucleotide  (cytosol)
   Genes: MBLCLPDI_01960 or MBLCLPDI_00559 or MBLCLPDI_01882
   Rhea 30508, 30509; MetaNetX MNXR101876

6. Polyphosphate kinase (PPK)
   ATP + Phosphate -> ADP + Diphosphate  (cytosol)
   Genes: MBLCLPDI_00366

7. Polyphosphate kinase (PPK2)
   ATP + Diphosphate -> ADP + Inorganic triphosphate  (cytosol)
   Genes: MBLCLPDI_00366

8. Thioredoxin reductase (NADPH) (TRDR), EC 1.6.4.5, 1.8.1.9
   H+ + Nicotinamide adenine dinucleotide phosphate - reduced + Oxidized thioredoxin -> Nicotinamide adenine dinucleotide phosphate + Reduced thioredoxin  (cytosol)
   Genes: ((MBLCLPDI_00407 or MBLCLPDI_01813) or ((MBLCLPDI_00407 and MBLCLPDI_01983) or (MBLCLPDI_01983 and MBLCLPDI_00407))) or (MBLCLPDI_01198 or MBLCLPDI_01398 or MBLCLPDI_00407)
   KEGG R02016; MetaNetX MNXR104766

Genes: MBLCLPDI_00406, MBLCLPDI_00404, MBLCLPDI_00405, MBLCLPDI_00122, MBLCLPDI_01960, MBLCLPDI_00559, MBLCLPDI_01882, MBLCLPDI_00366, MBLCLPDI_00407, MBLCLPDI_01813, MBLCLPDI_01983, MBLCLPDI_01198, MBLCLPDI_01398